One subsystem of P3_C8 (Mvgnu/glyclact), a genome-scale metabolic model of an organism or community that the file does not name: 4 reactions and 7 genes.
The model file names no subsystems; reactions are grouped by the subsystem or pathway that their identifiers have in BiGG, VMH, KEGG or MetaCyc, so a group may be only a fragment of its pathway.

reaction | equation | compartment | EC | gene rule | PMID
Glutamine synthetase | ATP + L-Glutamate + Ammonium => ADP + L-Glutamine + H+ + Phosphate | cytosol | 6.3.1.2 | BCBOFKEN_05210 | -
Glutaminase | L-Glutamine + H2O => L-Glutamate + Ammonium | cytosol | 1.4.1.13, 1.4.7.1, 3.5.1.2, 3.5.1.38, 4.3.3.6, 6.3.4.2, 6.3.5.2, 6.3.5.4, 6.3.5.5 | BCBOFKEN_01482 or BCBOFKEN_03529 or BCBOFKEN_05921 | -
Glutamate Decarboxylase | L-Glutamate + H+ => 4-Aminobutanoate + CO2 | cytosol | 4.1.1.15 | BCBOFKEN_02040 or BCBOFKEN_04560 | -
Glutamate dehydrogenase  NAD | L-Glutamate + H2O + NAD+ <=> 2-Oxoglutarate + H+ + NADH + Ammonium | cytosol | 1.4.1.2, 1.4.1.3, 1.4.1.4 | BCBOFKEN_01250 | -

Genes: BCBOFKEN_05210, BCBOFKEN_02040, BCBOFKEN_04560, BCBOFKEN_01250, BCBOFKEN_01482, BCBOFKEN_03529, BCBOFKEN_05921

Subsystem: Glutamate metabolism